NparisiiERTm1 (maureencarey/paradigm): Cell Envelope Biosynthesis
Organism: an organism or community that the file does not name
15 reactions and 6 genes.
The model file names no subsystems; reactions are grouped by the subsystem or pathway that their identifiers have in BiGG, VMH, KEGG or MetaCyc, so a group may be only a fragment of its pathway.

1. Acyl-[acyl-carrier-protein] synthetase  (n-C18:1) (AACPS5)
   Acyl carrier protein + ATP + Octadecenoate (n-C18:1) => AMP + Cis-octadec-11-enoyl-[acyl-carrier protein] (n-C18:1) + Diphosphate  (cytosol)
   Genes: NEPG_02049-t26_1-p1

2. Acyl-[acyl-carrier-protein] synthetase  (n-C18:0) (AACPS6), EC 6.2.1.20
   Acyl carrier protein + ATP + Octadecanoate (n-C18:0) => AMP + Octadecanoyl-ACP (n-C18:0ACP) + Diphosphate  (cytosol)
   Genes: NEPG_02049-t26_1-p1

3. Acyl-[acyl-carrier-protein] synthetase  (n-C8:0) (AACPS9), EC 6.2.1.
   Acyl carrier protein + ATP + Octanoate (n-C8:0) => AMP + Octanoyl-ACP (n-C8:0ACP) + Diphosphate  (cytosol)
   Genes: NEPG_02049-t26_1-p1

4. Mannose-1-phosphate guanylyltransferase (GDP) (MAN1PT2), EC 2.7.7.22
   GDP + H+ + D-Mannose 1-phosphate => GDP-D-mannose + Phosphate  (cytosol)
   Genes: NEPG_02059-t26_1-p1

5. Acyl-[acyl-carrier-protein] synthetase (n-C14:0) (AACPS1), EC 6.2.1.20
   Acyl carrier protein + ATP + Tetradecanoate (n-C14:0) => AMP + Myristoyl-ACP (n-C14:0ACP) + Diphosphate  (cytosol)
   Genes: NEPG_02049-t26_1-p1

6. Acyl-[acyl-carrier-protein] synthetase  (n-C16:0) (AACPS3), EC 6.2.1.20
   Acyl carrier protein + ATP + Hexadecanoate (n-C16:0) => AMP + Palmitoyl-ACP (n-C16:0ACP) + Diphosphate  (cytosol)
   Genes: NEPG_02049-t26_1-p1

7. Acyl-[acyl-carrier-protein] synthetase  (n-C16:1) (AACPS4)
   Acyl carrier protein + ATP + Hexadecenoate (n-C16:1) => AMP + Cis-hexadec-9-enoyl-[acyl-carrier protein] (n-C16:1) + Diphosphate  (cytosol)
   Genes: NEPG_02049-t26_1-p1

8. Acyl-[acyl-carrier-protein] synthetase  (n-C12:0) (AACPS7), EC 6.2.1.
   Acyl carrier protein + ATP + Dodecanoate (n-C12:0) => AMP + Dodecanoyl-ACP (n-C12:0ACP) + Diphosphate  (cytosol)
   Genes: NEPG_02049-t26_1-p1

9. UTP-glucose-1-phosphate uridylyltransferase (irreversible) (GALUi), EC 2.7.7.64, 2.7.7.9
   D-Glucose 1-phosphate + H+ + UTP => Diphosphate + UDPglucose  (cytosol)
   Genes: NEPG_01270-t26_1-p1 or NEPG_02059-t26_1-p1

10. Glucose-1-phosphate thymidylyltransferase (G1PTT), EC 2.7.7.24
   DTTP + D-Glucose 1-phosphate + H+ => DTDPglucose + Diphosphate  (cytosol)
   Genes: NEPG_02059-t26_1-p1

11. Phosphoglucosamine mutase (PGAMT), EC 5.4.2.10
   D-Glucosamine 1-phosphate => D-Glucosamine 6-phosphate  (cytosol)
   Genes: NEPG_02089-t26_1-p1

12. UDP-N-acetylglucosamine diphosphorylase (UAGDP), EC 2.7.7.23
   N-Acetyl-D-glucosamine 1-phosphate + H+ + UTP => Diphosphate + UDP-N-acetyl-D-glucosamine  (cytosol)
   Genes: NEPG_00701-t26_1-p1

13. Acyl-[acyl-carrier-protein] synthetase  (n-C14:1) (AACPS2), EC 6.2.1.20
   Acyl carrier protein + ATP + Tetradecenoate (n-C14:1) => AMP + Diphosphate + Cis-tetradec-7-enoyl-[acyl-carrier protein] (n-C14:1)  (cytosol)
   Genes: NEPG_02049-t26_1-p1

14. Acyl-[acyl-carrier-protein] synthetase  (n-C10:0) (AACPS8), EC 6.2.1.20
   Acyl carrier protein + ATP + Decanoate (n-C10:0) => AMP + Decanoyl-ACP (n-C10:0ACP) + Diphosphate  (cytosol)
   Genes: NEPG_02049-t26_1-p1

15. Glutamine-fructose-6-phosphate transaminase (GF6PTA), EC 2.6.1.16
   D-Fructose 6-phosphate + L-Glutamine => D-Glucosamine 6-phosphate + L-Glutamate  (cytosol)
   Genes: NEPG_02257-t26_1-p1

Genes: NEPG_02049-t26_1-p1, NEPG_02059-t26_1-p1, NEPG_01270-t26_1-p1, NEPG_02089-t26_1-p1, NEPG_00701-t26_1-p1, NEPG_02257-t26_1-p1